One subsystem of 1496.3137.PATRIC.KEGGprot.bhi (csbl/cdifficile_diet_interactions), a genome-scale metabolic model of an organism or community that the file does not name: 10 reactions and 5 genes.
The model file names no subsystems; reactions are grouped by the subsystem or pathway that their identifiers have in BiGG, VMH, KEGG or MetaCyc, so a group may be only a fragment of its pathway.
Gene identifiers with a prefix, such as cdf:CD630_21180, appear to be sequence matches in KEGG and can belong to other species.

1. O-Phospho-4-hydroxy-L-threonine phospho-lyase (adding water), EC 4.2.3.1
   4-(Phosphonooxy)-threonine + H2O → 4-Hydroxy-L-threonine + Phosphate  (cytosol)
   Genes: cdf:CD630_21180 or pko:PKOR_19500

2. 2.7.1.35 (Plastidal), EC 2.7.1.-
   Pyridoxol + ATP ⇌ Pyridoxine phosphate + ADP + H+  (cytosol)
   Genes: cdf:CD630_13530

3. 1.4.3.5 (Plastidal)
   O2 + Pyridoxine phosphate → Pyridoxal phosphate + H2O2  (cytosol)
   Genes: metz:METMT2_0748

4. Rxnbwi-11.D, EC 2.7.1.35
   Pyridoxal + ATP ⇌ Pyridoxal phosphate + ADP + H+  (cytosol)
   Genes: cdf:CD630_13530

5. 2.7.1.35 (Plastidal)
   PM + ATP ⇌ Pyridoxamine phosphate + ADP + H+  (cytosol)
   Genes: cdf:CD630_13530

6. 1.4.3.5 (Plastidal)
   H2O + O2 + Pyridoxamine phosphate → NH3 + Pyridoxal phosphate + H2O2  (cytosol)
   Genes: metz:METMT2_0748

7. Pyridoxine:oxygen oxidoreductase (deaminating), EC 1.1.3.12, 1.4.3.5
   O2 + Pyridoxol → H2O2 + Pyridoxal  (cytosol)
   Genes: metz:METMT2_0748

8. Pyridoxamine:oxygen oxidoreductase (deaminating), EC 1.4.3.5
   PM + H2O + O2 → NH3 + H2O2 + Pyridoxal  (cytosol)
   Genes: metz:METMT2_0748

9. NAD-dependent threonine 4-phosphate dehydrogenase, EC 1.1.1.262
   NAD + 4-(Phosphonooxy)-threonine ⇌ 2-Amino-3-oxo-4-phosphonooxybutyrate + NADH + H+  (cytosol)
   Genes: rhj:HZY79_12550

10. rxn05116
   H+ + 2-Amino-3-oxo-4-phosphonooxybutyrate → 3-Amino-2-oxopropyl phosphate + CO2  (cytosol)
   Genes: rhj:HZY79_12550

Genes: cdf:CD630_21180, pko:PKOR_19500, cdf:CD630_13530, metz:METMT2_0748, rhj:HZY79_12550

Subsystem: Vitamin B6 metabolism